One subsystem of Streptococcus pneumoniae R6 SEED model (ModelSEED/ProjectNotebooks), a genome-scale metabolic model of Streptococcus pneumoniae R6: 8 reactions and 5 genes.

reaction | equation | compartment | EC | gene rule | PMID
GTP 7,8-8,9-dihydrolase (pyrophosphate-forming) | 3 H2O + GTP → PPi + Formate + H+ + 2,5-Diamino-6-(5'-phosphoribosylamino)-4-pyrimidineone | cytosol | 3.5.4.25 | peg.162 | -
2,5-Diamino-6-hydroxy-4-(5-phosphoribosylamino)-pyrimidine | H2O + H+ + 2,5-Diamino-6-(5'-phosphoribosylamino)-4-pyrimidineone → NH3 + 5-Amino-6--5-phosphoribosylaminouracil | cytosol | 3.5.4.26 | peg.164 | -
5-amino-6-(5-phosphoribitylamino)uracil:NADP+ 1'-oxidoreductase | NADP + 5-Amino-6--5-phosphoribitylaminouracil ⇌ NADPH + H+ + 5-Amino-6--5-phosphoribosylaminouracil | cytosol | 1.1.1.193 | peg.164 | -
3,4-Dihydroxy-2-butanone 4-phosphate synthase | D-Ribulose5-phosphate → Formate + H+ + 3-4-dihydroxy-2-butanone4-phosphate | cytosol | 4.1.99.12 | peg.162 | -
6,7-Dimethyl-8-(1-D-ribityl)lumazine:6,7-dimethyl-8-(1-D-ribityl) | 4--1-D-Ribitylamino-5-aminouracil + 3-4-dihydroxy-2-butanone4-phosphate ⇌ 2 H2O + Phosphate + H+ + 6-7-Dimethyl-8--1-D-ribityllumazine | cytosol | 2.5.1.9 | peg.161 | -
6,7-Dimethyl-8-(1-D-ribityl)lumazine:6,7-dimethyl-8-(1-D-ribityl) | 2 6-7-Dimethyl-8--1-D-ribityllumazine → Riboflavin + 4--1-D-Ribitylamino-5-aminouracil | cytosol | 2.5.1.9 | peg.163 | -
ATP:riboflavin 5'-phosphotransferase | ATP + Riboflavin ⇌ ADP + FMN | cytosol | 2.7.1.26 | peg.1017 | -
ATP:FMN adenylyltransferase | ATP + FMN → PPi + FAD | cytosol | 2.7.7.2 | peg.1017 | -

Genes: peg.1017, peg.163, peg.162, peg.161, peg.164

Subsystem: Riboflavin, FMN and FAD metabolism